B_xylanisolvens (behzadk/ParaGEM): Amino Acid Metabolism
Organism: an organism or community that the file does not name
7 reactions and 5 genes.
The model file names no subsystems; reactions are grouped by the subsystem or pathway that their identifiers have in BiGG, VMH, KEGG or MetaCyc, so a group may be only a fragment of its pathway.

- L-Alanine + H2O + NAD+ => H+ + NADH + Ammonium + Pyruvate in the cytosol. L-alanine dehydrogenase (EC 1.4.1.1), encoded by EIY84413_1.
- L-Aspartate 4-semialdehyde + H+ + NADPH + Putrescine => H2O + NADP+ + Carboxyspermidine in the cytosol. Carboxyspermidine dehydrogenase (EC 1.5.1.43), encoded by EIY87721_1.
- H+ + Carboxyspermidine => CO2 + Spermidine in the cytosol. Carboxynorspermidine decarboxylase (EC 4.1.1.96), encoded by EIY86692_1.
- LL-2,6-Diaminoheptanedioate + 2-Oxoglutarate => L-Glutamate + H+ + H2O + 2,3,4,5-Tetrahydrodipicolinate in the cytosol. LL-diaminopimelate aminotransferase (EC 2.6.1.83), encoded by EIY86520_1.
- ATP + CoA + 4-Hydroxyphenylacetate => AMP + Diphosphate + 4 Hydroxyphenylacetyl CoA C29H42N7O18P3S in the cytosol. Phenylacetate-CoA ligase (hydroxyphenylacetate) (EC 6.2.1.-), encoded by EIY86497_1.
- ATP + CoA + Indole 3 acetate => AMP + Diphosphate + S-2-(indol-3-yl)acetyl-CoA in the cytosol. Phenylacetate-CoA ligase (indoleacetate), encoded by EIY86497_1.
- L-Homoserine + O-Phospho-L-serine => O-Phospho-L-homoserine + L-Serine in the cytosol. Phosphoserine:homoserine phosphotransferase, no gene assigned.

Genes: EIY84413_1, EIY86692_1, EIY87721_1, EIY86520_1, EIY86497_1